AGORA 1.03 Kytococcus sedentarius DSM 20547, a genome-scale metabolic model of Kytococcus sedentarius DSM 20547: subsystems with one or two reactions

Aminobenzoate degradation
- 4-nitrophenyl phosphate(2-) + Water → proton + hydrogenphosphate + 4-Hydroxynitrobenzene, p-Nitrophenol in the cytosol. 4-Nitrophenyl phosphate phosphohydrolase, encoded by g.1725.peg.124.

Nucleotide sugar metabolism
- dTTP + D-Glucose 1-phosphate + proton → dTDP-glucose(2-) + Diphosphate in the cytosol. Glucose-1-Phosphate Thymidylyltransferase (EC 2.7.7.24), encoded by unknown gene.
- dTDP-glucose(2-) → dTDP-4-dehydro-6-deoxy-alpha-D-glucose(2-) + Water in the cytosol. DTDPglucose 4, 6-Dehydratase (EC 4.2.1.46), encoded by unknown gene.

tRNA Charging
- L-Glutamyl-tRNA(Glu) + proton + Nicotinamide adenine dinucleotide phosphate - reduced → L-Glutamate 1-semialdehyde + Nicotinamide adenine dinucleotide phosphate + tRNA (Glu) in the cytosol. glutamyl-tRNA reductase (EC 1.2.1.70), encoded by g.1725.peg.1322.
- ATP + L-glutamate(1-) + tRNA (Glu) → AMP + L-Glutamyl-tRNA(Glu) + Diphosphate in the cytosol. Glutamyl-tRNA synthetase (EC 6.1.1, 6.1.1.17, 6.1.1.24), encoded by g.1725.peg.675.

Tetrahydrobiopterin metabolism
- GTP + Water → 7,8-dihydroneopterin 3-triphosphate(4-) + Formate + proton in the cytosol. GTP Cyclohydrolase I (EC 3.5.4.16), encoded by 478801.4.peg.2163.
- 4a-hydroxytetrahydrobiopterin → 6,7-dihydrobiopterin + Water in the cytosol. Tetrahydrobiopterin-4A-Carbinolamine Dehydratase, encoded by g.1725.peg.544.

Ascorbate and aldarate metabolism
- L-ascorbate + proton ⇌ L-xylo-Hexulonolactone in the cytosol. L-gulono-1,4-lactone oxidase (EC 1.1.3.8), encoded by g.1725.peg.66.
- L-gulono-1,4-lactone + O2 → Hydrogen peroxide + L-xylo-Hexulonolactone in the cytosol. L-gulono-1,4-lactone oxidase (EC 1.1.3.8), encoded by g.1725.peg.66.

Miscellaneous
- carbon dioxide + Water ⇌ proton + Bicarbonate in the cytosol. Carboxylic Acid Dissociation, encoded by g.1725.peg.1371.
- Hydrogen peroxide + methanol → formaldehyde + 2 Water in the cytosol. Peroxidase (Multiple Substrates) (EC 1.11.1.21, 1.11.1.6, 1.11.1.7), encoded by g.1725.peg.2554 or g.1725.peg.2383.

Squalene and cholesterol synthesis
- Isopentenyl diphosphate ⇌ Dimethylallyl diphosphate in the cytosol. Isopentenyl-Diphosphate D-Isomerase (EC 5.3.3.2), encoded by g.1725.peg.700.
- ATP + (R)-mevalonate → (R)-5-phosphonatomevalonate(3-) + ADP + proton in the cytosol. Mevalonate Kinase (ATP) Cytosol, encoded by g.1725.peg.1057.

Nitrogen metabolism
- Nicotinamide adenine dinucleotide - reduced + 2 Nitric oxide + 2 O2 → proton + Nicotinamide adenine dinucleotide + 2 Nitrate in the cytosol. nitric oxide dioxygenase (EC 1.14.12.17), encoded by g.1725.peg.2495.
- Nicotinamide adenine dinucleotide phosphate - reduced + 2 Nitric oxide + 2 O2 → proton + Nicotinamide adenine dinucleotide phosphate + 2 Nitrate in the cytosol. nitric oxide dioxygenase (EC 1.14.12.17), encoded by g.1725.peg.2495.

Vitamin A metabolism
- Nicotinamide adenine dinucleotide + All-trans-Retinol ⇌ proton + Nicotinamide adenine dinucleotide - reduced + All-trans-Retinal in the cytosol. Retinol Dehydrogenase (All-Trans) (EC 1.1.1.1, 1.1.1.105), encoded by g.1725.peg.1337 or g.1725.peg.2428 or g.1725.peg.1394.

Bile acid synthesis
- choloyl-CoA(4-) + Water → Cholate + Coenzyme A + proton in the cytosol. Palmitoyl Coenzyme A Hydrolase, encoded by g.1725.peg.120.
- Nicotinamide adenine dinucleotide + 5beta-cholestane-3alpha,7alpha,26-triol ⇌ proton + Nicotinamide adenine dinucleotide - reduced + 3alpha,7alpha-dihydroxy-5beta-cholestan-26-al in the cytosol. Alcohol Dehydrogenase Bile Acid Biosynthesis, encoded by g.1725.peg.1337 or g.1725.peg.2428 or g.1725.peg.1394.

Lipoate metabolism
- ATP + Lipoate ⇌ lipoyl-AMP(1-) + Diphosphate in the cytosol. RE1944 (EC 2.7.7.63, 6.3.1.20), encoded by g.1725.peg.1729.

Carbon fixation in photosynthetic organisms
- Water + Sedoheptulose 1,7-bisphosphate → hydrogenphosphate + Sedoheptulose 7-phosphate in the cytosol. Sedoheptulose 1,7-bisphosphate 1-phosphohydrolase, encoded by g.1725.peg.2187.

Selenoamino acid metabolism
- ATP + Water + Selenide → AMP + hydrogenphosphate + Selenophosphate in the cytosol. Selenophosphate Synthase (EC 2.7.9.3), encoded by g.1725.peg.1594.

ROS detoxification
- Hydrogen peroxide + Reduced thioredoxin → 2 Water + Oxidized thioredoxin in the cytosol. hydrogen peroxide reductase (thioredoxin) (EC 1.11.1.15, 1.11.1.16), encoded by g.1725.peg.217 or g.1725.peg.1972.
- 2 Hydrogen peroxide → 2 Water + O2 in the cytosol. Hydrogen-Peroxide:Hydrogen-Peroxide Oxidoreductase Ec:1.11.1.6, encoded by (g.1725.peg.2554 or g.1725.peg.2383) or (g.1725.peg.2383 or g.1725.peg.2554).

Others
- Water + Peptide-L-methionine + Oxidized thioredoxin ⇌ Peptide-L-methionine (R)-S-oxide + Reduced thioredoxin in the cytosol. Peptide-methionine thioredoxin-disulfide S-oxidoreductase, encoded by g.1725.peg.852.

CoA catabolism
- N-[(R)-pantothenoyl]-L-cysteinate + ATP ⇌ N-((R)-4-Phosphopantothenoyl)-L-cysteine + ADP + proton in the cytosol. ATP:Pantothenate 4-Phosphotransferase (EC 2.7.1.33), encoded by g.1725.peg.2018.